Path2Models BMID000000140768: Chlorocyclohexane and chlorobenzene degradation
Organism: Streptomyces griseus subsp. griseus (strain JCM 4626 / NBRC 13350)
2 reactions and 2 genes.
The model assigns no subsystems; reactions are grouped by the KEGG pathway of their KEGG reaction, so a group may be only a fragment of its pathway. Arrows are two-way because the pipeline did not curate directions.

1. Chloroacetic acid halidohydrolase, EC 3.8.1.10, 3.8.1.2, 3.8.1.3, 3.8.1.9
   H(+) + glycolate + Cl(-) ⇌ chloroacetate + H2O  (intracellular)
   Genes: SGR_2516
   KEGG R05287

2. benzene,NADH:oxygene 1,2-oxidoreductase, EC 1.14.12.3
   H(+) + NADH(2-) + benzene + dioxygen ⇌ cis-1,2-dihydrobenzene-1,2-diol + NAD(+)  (intracellular)
   Genes: SGR_5597
   KEGG R03543